Lipopolysaccharide biosynthesis in Shigella sonnei str Moseley
Subsystem of AGORA2 Shigella sonnei str Moseley, a genome-scale metabolic model of Shigella sonnei str Moseley, version 2.01. It holds 30 reactions and 21 genes.

1. 3-deoxy-D-manno-octulosonic-acid 8-phosphate synthease, reversible (KDOPSr), EC 2.5.1.55
   D-Arabinose 5-phosphate + H2O + Phosphoenolpyruvate <=> 3-Deoxy-D-manno-octulosonate 8-phosphate + phosphate  (cytosol)
   Genes: BE03_RS12810

2. 3-deoxy-manno-octulosonate-8-phosphatase (KDOPP), EC 3.1.3.45
   H2O + 3-Deoxy-D-manno-octulosonate 8-phosphate => 3-Deoxy-D-manno-2-octulosonate + phosphate  (cytosol)
   Genes: BE03_RS06070

3. 3-deoxy-manno-octulosonate cytidylyltransferase (KDOCT2), EC 2.7.7.38
   CTP + 3-Deoxy-D-manno-2-octulosonate => CMP-3-deoxy-D-manno-octulosonate + Diphosphate  (cytosol)
   Genes: BE03_RS18350

4. 3-deoxy-D-manno-octulosonic acid transferase (CDOSKT), EC 2.4.99.13
   CMP-3-deoxy-D-manno-octulosonate + KDO-lipid IV(A) <=> CMP + H+ + KDO(2)-lipid IV(A)  (cytosol)

5. Endotoxin Synthesis (lauroyl transferase) (EDTXS1), EC 2.3.1.-
   Dodecanoyl-ACP (n-C12:0ACP) + KDO(2)-lipid IV(A) => acyl carrier protein + KDO(2)-lipid IV(A) with laurate  (cytosol)
   Genes: BE03_RS16570 or BE03_RS17550 or BE03_RS09480 or BE03_RS10435

6. Endotoxin Synthesis (myristoyl transferase) (EDTXS2), EC 2.3.1.-
   KDO(2)-lipid IV(A) with laurate + Myristoyl-ACP (n-C14:0ACP) => acyl carrier protein + KDO(2)-lipid (A)  (cytosol)

7. heptosyltransferase I (LPS core synthesis) (HEPT1), EC 2.4.1.-
   ADP-L-glycero-D-manno-heptose + KDO(2)-lipid (A) => ADP + H+ + heptosyl-kdo2-lipidA  (cytosol)
   Genes: BE03_RS03980

8. heptosyltransferase II (LPS core synthesis) (HEPT2), EC 2.4.1.-
   ADP-L-glycero-D-manno-heptose + heptosyl-kdo2-lipidA => ADP + H+ + heptosyl-heptosyl-kdo2-lipidA  (cytosol)
   Genes: BE03_RS03975

9. LPS heptose kinase I (LPS core synthesis) (HEPK1), EC 2.7.1.166
   ATP + heptosyl-heptosyl-kdo2-lipidA => ADP + H+ + phospho-heptosyl-heptosyl-kdo2-lipidA  (cytosol)
   Genes: BE03_RS04010

10. heptosyltransferase III (LPS core synthesis) (HEPT3), EC 2.4.1.-
   ADP-L-glycero-D-manno-heptose + phospho-heptosyl-heptosyl-kdo2-lipidA => ADP + H+ + heptosyl-phospho-heptosyl-heptosyl-kdo2-lipidA  (cytosol)
   Genes: BE03_RS04020

11. LPS heptose kinase II (LPS core synthesis) (HEPK2), EC 2.7.1.167
   ATP + heptosyl-phospho-heptosyl-heptosyl-kdo2-lipidA => ADP + H+ + phospho-heptosyl-phospho-heptosyl-heptosyl-kdo2-lipidA  (cytosol)
   Genes: BE03_RS03995

12. 3-deoxy-D-manno-octulosonic acid transferase III (LPS core biosynthesis) (MOAT3C), EC 2.4.99.12
   CMP-3-deoxy-D-manno-octulosonate + phospho-heptosyl-phospho-heptosyl-heptosyl-kdo2-lipidA => CMP + H+ + kdo-phospho-heptosyl-phospho-heptosyl-heptosyl-kdo2-lipidA  (cytosol)

13. rhamnosyltransferase I (LPS core biosynthesis) (RHAT1), EC 2.4.1.-
   dTDP-L-rhamnose + kdo-phospho-heptosyl-phospho-heptosyl-heptosyl-kdo2-lipidA => dTDP + H+ + inner core oligosaccharide lipid A (E coli)  (cytosol)

14. glucosyltransferase I (LPS core synthesis) (GLCTR1), EC 2.4.1.-
   inner core oligosaccharide lipid A (E coli) + UDPglucose => glucosyl-inner core oligosaccharide lipid A + H+ + UDP  (cytosol)
   Genes: BE03_RS04015

15. galactosyltransferase I (LPS core synthesis) (GALT1), EC 2.4.1.-
   glucosyl-inner core oligosaccharide lipid A + UDPglucose => galactosyl-glucosyl-inner core oligosaccharide lipid A + H+ + UDP  (cytosol)

16. glucosyltransferase II (LPS core synthesis) (GLCTR2), EC 2.4.1.-
   galactosyl-glucosyl-inner core oligosaccharide lipid A + UDPglucose => glucosyl-galactosyl-glucosyl-inner core oligosaccharide lipid A + H+ + UDP  (cytosol)

17. glucosyltransferase III (LPS core synthesis) (GLCTR3), EC 2.4.1.-
   glucosyl-galactosyl-glucosyl-inner core oligosaccharide lipid A + UDPglucose => glucosyl-glucosyl-galactosyl-glucosyl-inner core oligosaccharide lipid A + H+ + UDP  (cytosol)
   Genes: BE03_RS03990

18. heptosyltransferase IV (LPS core synthesis) (HEPT4), EC 2.4.1.56
   ADP-L-glycero-D-manno-heptose + glucosyl-glucosyl-galactosyl-glucosyl-inner core oligosaccharide lipid A => ADP + core oligosaccharide lipid A + H+  (cytosol)

19. 3-deoxy-D-manno-octulosonic acid transferase (MOAT), EC 2.4.99.12
   CMP-3-deoxy-D-manno-octulosonate + 2,3,23-Tetrakis(beta-hydroxymyristoyl)-D-glucosaminyl-1,6-beta-D-glucosamine 1,4-bisphosphate => CMP + H+ + KDO-lipid IV(A)  (cytosol)

20. sedoheptulose 7-phosphate isomerase (reversible) (S7PIr), EC 5.3.1.-
   Sedoheptulose 7-phosphate <=> D-Glycero-D-manno-heptose 7-phosphate  (cytosol)

21. D-glycero-D-manno-heptose 7-phosphate kinase (GMHEPK), EC 2.7.1.167, 2.7.7.70
   ATP + D-Glycero-D-manno-heptose 7-phosphate => ADP + D-Glycero-D-manno-heptose 1,7-bisphosphate + H+  (cytosol)

22. D-glycero-D-manno-heptose 1,7-bisphosphate phosphatase (GMHEPPA), EC 3.1.3.82, 3.1.3.83
   D-Glycero-D-manno-heptose 1,7-bisphosphate + H2O => D-Glycero-D-manno-heptose 1-phosphate + phosphate  (cytosol)
   Genes: BE03_RS21810

23. D-glycero-D-manno-hepose 1-phosphate adenyltransferase (GMHEPAT), EC 2.7.1.167, 2.7.7.70
   ATP + D-Glycero-D-manno-heptose 1-phosphate + H+ => ADP-D-glycero-D-manno-heptose + Diphosphate  (cytosol)

24. ADP-D-glycero-D-manno-heptose epimerase (AGMHE), EC 5.1.3.20
   ADP-D-glycero-D-manno-heptose => ADP-L-glycero-D-manno-heptose  (cytosol)
   Genes: BE03_RS03970

25. dTDP-4-dehydrorhamnose reductase, reversible (TDPDRRr), EC 1.1.1.133
   dTDP-4-dehydro-6-deoxy-L-mannose(2-) + H+ + NADPH <=> dTDP-L-rhamnose + NADP+  (cytosol)

26. UDP-3-O-acetylglucosamine deacetylase (UHGADA), EC 3.5.1.108
   H2O + UDP-3-O-(3-hydroxytetradecanoyl)-N-acetylglucosamine => Acetate + UDP-3-O-(3-hydroxytetradecanoyl)-D-glucosamine  (cytosol)
   Genes: BE03_RS22350

27. UDP-3-O-(3-hydroxymyristoyl)glucosamine acyltransferase (U23GAAT), EC 2.3.1.191
   (R)-3-Hydroxytetradecanoyl-[acyl-carrier protein] + UDP-3-O-(3-hydroxytetradecanoyl)-D-glucosamine => acyl carrier protein + H+ + UDP-2,3-bis(3-hydroxytetradecanoyl)glucosamine  (cytosol)
   Genes: BE03_RS21925

28. Lipid A disaccaride synthase (LPADSS), EC 2.4.1.182
   2,3-Bis(3-hydroxytetradecanoyl)-beta-D-glucosaminyl 1-phosphate + UDP-2,3-bis(3-hydroxytetradecanoyl)glucosamine => H+ + Lipid A Disaccharide + UDP  (cytosol)
   Genes: BE03_RS21910

29. Tetraacyldisaccharide 4kinase (TDSK), EC 2.7.1.130
   ATP + Lipid A Disaccharide => ADP + H+ + 2,3,23-Tetrakis(beta-hydroxymyristoyl)-D-glucosaminyl-1,6-beta-D-glucosamine 1,4-bisphosphate  (cytosol)
   Genes: BE03_RS18365

30. UDP-sugar hydrolase (USHD), EC 3.6.1.45
   H2O + UDP-2,3-bis(3-hydroxytetradecanoyl)glucosamine => 2 H+ + 2,3-Bis(3-hydroxytetradecanoyl)-beta-D-glucosaminyl 1-phosphate + UMP  (cytosol)
   Genes: BE03_RS20400

Genes: BE03_RS03970, BE03_RS16570, BE03_RS17550, BE03_RS09480, BE03_RS10435, BE03_RS04015, BE03_RS03990, BE03_RS21810, BE03_RS04010, BE03_RS03995, BE03_RS03980, BE03_RS03975, BE03_RS04020, BE03_RS18350, BE03_RS06070, BE03_RS12810, BE03_RS21910, BE03_RS18365, BE03_RS21925, BE03_RS22350, BE03_RS20400